Monoterpenoid biosynthesis in Bordetella pertussis
Subsystem of 520.1019 (emmamglass/ProbioticsAndWomensHealth), a genome-scale metabolic model of Bordetella pertussis. It holds 3 reactions and 1 gene.
The model file names no subsystems; reactions are grouped by the subsystem or pathway that their identifiers have in BiGG, VMH, KEGG or MetaCyc, so a group may be only a fragment of its pathway.

1. (-)-Limonene,NADPH:oxygen oxidoreductase (6-hydroxylating) (rxn01786_c), EC 1.14.13.48
   Limonene + NADPH + O2 + H+ → (-)-trans-Carveol + H2O + NADP  (cytosol)
   Genes: ag:AAC25032

2. Carveol Dehydrogenase (rxn19263_c), EC 1.1.1.243
   NADP + (-)-trans-Carveol ⇌ Carvol + NADPH + H+  (cytosol)
   Genes: ag:AAC25032

3. (-)-Limonene,NADPH:oxygen oxidoreductase (7-hydroxylating) (rxn01788_c), EC 1.14.13.49
   NADPH + O2 + H+ + Limonene → Perillyl alcohol + H2O + NADP  (cytosol)
   Genes: ag:AAC25032